One subsystem of AGORA2 Aeromonas hydrophila 14, a genome-scale metabolic model of Aeromonas hydrophila 14, version 2.01: 13 reactions and 19 genes.

reaction | equation | compartment | EC | gene rule | PMID
3,4-Dihydroxy-2-butanone-4-phosphate synthase | D-ribulose 5-phosphate(2-) -> 3,4-dihydroxy-2-butanone 4-phosphate + Formate + H+ | cytosol | 4.1.99.12 | 1268074.3."1884_6.peg or 1268074.3.3337_6".peg | -
riboflavin synthase | 4-(1-D-Ribitylamino)-5-aminouracil + 3,4-dihydroxy-2-butanone 4-phosphate -> 6,7-Dimethyl-8-(1-D-ribityl)lumazine + 2 H2O + phosphate | cytosol | 2.5.1.9 | 1268074.3.3336_8.peg | -
riboflavin synthase | 2 6,7-Dimethyl-8-(1-D-ribityl)lumazine -> 4-(1-D-Ribitylamino)-5-aminouracil + Riboflavin | cytosol | 2.5.1.9 | 1268074.3."2751_10.peg or 1268074.3.3338_10".peg | -
Riboflavin Kinase | ATP + Riboflavin -> ADP + FMN + H+ | cytosol | 2.7.1.26 | 1268074.3.2845_17_19.peg | -
FMN Adenylyltransferase | ATP + FMN + H+ -> FAD + Diphosphate | cytosol | 2.7.7.2 | 1268074.3.2845_17_19.peg | -
diaminohydroxyphosphoribosylaminopryrimidine deaminase (25drapp) | 2,5-Diamino-6-(ribosylamino)-4-(3H)-pyrimidinone 5-phosphate + H2O + H+ -> 5-Amino-6-(5-phosphoribosylamino)uracil + Ammonium | cytosol | 3.5.4.26 | 1268074.3.3339_2_5.peg | -
5-amino-6-(5-phosphoribosylamino)uracil reductase | 5-Amino-6-(5-phosphoribosylamino)uracil + H+ + NADPH -> 5-Amino-6-(5-phosphoribitylamino)uracil + NADP+ | cytosol | 1.1.1.193 | 1268074.3.3339_2_5.peg | -
pyrimidine phosphatase | 5-Amino-6-(5-phosphoribitylamino)uracil + H2O -> 4-(1-D-Ribitylamino)-5-aminouracil + phosphate | cytosol | 3.1.3.- | - | -
Ferroxidase | 4 Fe2+ + 4 H+ + O2 -> 4 Fe3+ + 2 H2O | cytosol | 1.16.3.1 | IC34_RS07335 | -
GTP cyclohydrolase II | GTP + 3 H2O -> 2,5-Diamino-6-hydroxy-4-(5-phosphoribosylamino)-pyrimidine + Formate + 2 H+ + Diphosphate | cytosol | 3.5.4.25 | 1268074.3."2368.peg or 1268074.3.3337_6".peg | -
diaminohydroxyphosphoribosylaminopyrimidine deaminase | 2,5-Diamino-6-hydroxy-4-(5-phosphoribosylamino)-pyrimidine + H2O + H+ -> 5-Amino-6-(5-phosphoribosylamino)uracil + Ammonium | cytosol | 3.5.4.26 | (IC34_RS16410 and IC34_RS16410) or (IC34_RS13200 or WP_017764429.1) | -
GTP diphosphokinase | ATP + GTP -> AMP + Guanosine 3-diphosphate 5-triphosphate + H+ | cytosol | 2.7.6.5 | IC34_RS04655 or IC34_RS03625 or WP_005309420.1 | -
5-Nucleotidase (dTMP) | H2O + NMN -> phosphate + N-Ribosylnicotinamide | cytosol | 3.1.3.35, 3.1.3.5, 3.1.3.89 | (IC34_RS02365 or IC34_RS09525 or IC34_RS15345) or IC34_RS14730 | -

Subsystem: Vitamin B2 metabolism